SRR9274765.asm1 (Gibbons-Lab/2021_microbiome_course_data): Histidine metabolism
Organism: an organism or community that the file does not name
18 reactions and 17 genes.
The model file names no subsystems; reactions are grouped by the subsystem or pathway that their identifiers have in BiGG, VMH, KEGG or MetaCyc, so a group may be only a fragment of its pathway.

reaction | equation | compartment | EC | gene rule | PMID
NFORGLUAH2: N Formyl L glutamate amidohydrolase | N-Formyl-L-glutamate + H2O → Formate + L-Glutamate + H+ | cytosol | - | - | -
HSTPT: Histidinol-phosphate transaminase | L-Glutamate + 3-(Imidazol-4-yl)-2-oxopropyl phosphate → 2-Oxoglutarate + L-Histidinol phosphate | cytosol | 2.6.1.9 | k141_143_61 or k141_159_7 or k141_160_132 or (k141_133_8 and k141_143_61) or (k141_133_8 and k141_159_7) | -
HISTP: Histidinol-phosphatase | H2O + L-Histidinol phosphate → L-Histidinol + Phosphate | cytosol | 3.1.3.15 | k141_113_20 or k141_160_133 | -
HDH: Histidinol dehydrogenase, cytosol | H2O + L-Histidinol + 2 NAD+ → 3 H+ + L-Histidine + 2 NADH | cytosol | 1.1.1.23 | k141_160_131 | -
HISDr: Histidase r | L-Histidine → Ammonium + Urocanate | cytosol | 4.3.1.3 | k141_70_25 | -
URCN: Urocanase | H2O + Urocanate → 4-Imidazolone-5-propanoate | cytosol | 4.2.1.49 | k141_70_19 | -
IZPN: Imidazolonepropionase | 4-Imidazolone-5-propanoate + H2O → N-Formimidoyl-L-glutamate | cytosol | 3.5.2.7 | k141_70_23 | -
GluForTx: Formimidoyltransferase cyclodeaminase | N-Formimidoyl-L-glutamate + 5,6,7,8-Tetrahydrofolate → 5-Formiminotetrahydrofolate + L-Glutamate | cytosol | 2.1.2.5, 4.3.1.4 | k141_70_21 | -
HISTD: Histidinol dehydrogenase | H2O + L-Histidinol + 2 NAD+ → 3 H+ + L-Histidine + 2 NADH | cytosol | 1.1.1.23 | k141_160_131 | -
HISTDa: Histidinol dehydrogenase step (Histidinal forming) | L-Histidinol + NAD+ ⇌ H+ + L-histidinal + NADH | cytosol | - | k141_160_131 | -
HISTDb: Histidinol dehydrogenase (histidine forming) | H2O + L-histidinal + NAD+ → 2 H+ + L-Histidine + NADH | cytosol | - | k141_160_131 | -
PRPPS: Phosphoribosylpyrophosphate synthetase | ATP + Alpha-D-Ribose 5-phosphate ⇌ AMP + H+ + 5-Phospho-alpha-D-ribose 1-diphosphate | cytosol | 2.7.6.1 | k141_20_15 | -
ATPPRT: ATP phosphoribosyltransferase | ATP + 5-Phospho-alpha-D-ribose 1-diphosphate → Diphosphate + 1-(5-Phosphoribosyl)-ATP | cytosol | 2.4.2.17 | k141_160_130 | -
PRATPP: Phosphoribosyl-ATP pyrophosphatase | H2O + 1-(5-Phosphoribosyl)-ATP → H+ + Diphosphate + 1-(5-Phosphoribosyl)-AMP | cytosol | 3.6.1.31 | k141_100_16 or k141_133_11 or k141_160_131 | -
PRAMPC: Phosphoribosyl-AMP cyclohydrolase | H2O + 1-(5-Phosphoribosyl)-AMP → 1-(5-Phosphoribosyl)-5-[(5-phosphoribosylamino)methylideneamino]imidazole-4-carboxamide | cytosol | 3.5.4.19 | k141_133_11 or k141_160_131 | -
PRMICI: 1-(5-phosphoribosyl)-5-[(5-phosphoribosylamino)methylideneamino)imidazole-4-carboxamide isomerase | 1-(5-Phosphoribosyl)-5-[(5-phosphoribosylamino)methylideneamino]imidazole-4-carboxamide ⇌ 5-[(5-phospho-1-deoxyribulos-1-ylamino)methylideneamino]-1-(5-phosphoribosyl)imidazole-4-carboxamide | cytosol | 5.3.1.16 | k141_133_9 | -
IG3PS: Imidazole-glycerol-3-phosphate synthase | L-Glutamine + 5-[(5-phospho-1-deoxyribulos-1-ylamino)methylideneamino]-1-(5-phosphoribosyl)imidazole-4-carboxamide → 5-Amino-1-(5-Phospho-D-ribosyl)imidazole-4-carboxamide + D-erythro-1-(Imidazol-4-yl)glycerol 3-phosphate + L-Glutamate + H+ | cytosol | 2.4.2.-, 4.1.3.- | k141_133_10 or k141_133_8 or (k141_133_10 and k141_133_8) | -
IGPDH: Imidazoleglycerol-phosphate dehydratase | D-erythro-1-(Imidazol-4-yl)glycerol 3-phosphate → H2O + 3-(Imidazol-4-yl)-2-oxopropyl phosphate | cytosol | 4.2.1.19 | k141_160_133 | -

Genes: k141_160_130, k141_70_21, k141_160_131, k141_70_25, k141_113_20, k141_160_133, k141_143_61, k141_159_7, k141_160_132, k141_133_8, k141_133_10, k141_70_23, k141_133_11, k141_100_16, k141_133_9, k141_20_15, k141_70_19